One carbon pool by folate in Bacteroidales bacterium M7 (metagenomic species pangenome msp_1144c)
Subsystem of Gut microbiome atlas model msp_1144c, a genome-scale metabolic model of Bacteroidales bacterium M7 (metagenomic species pangenome msp_1144c). It holds 13 reactions.
The model file names no subsystems; reactions are grouped by the subsystem or pathway that their identifiers have in BiGG, VMH, KEGG or MetaCyc, so a group may be only a fragment of its pathway.

reaction | equation | compartment | EC | gene rule | PMID
5,6,7,8-Tetrahydrofolate:NAD+ oxidoreductase | NADH + H+ + Dihydrofolate -> NAD + Tetrahydrofolate | cytosol | 1.5.1.3 | - | -
dihydrofolate reductase | 2 NADP + Tetrahydrofolate -> 2 NADPH + 2 H+ + Folate | cytosol | 1.5.1.3 | - | -
5,6,7,8-Tetrahydrofolate:NAD+ oxidoreductase | 2 NAD + Tetrahydrofolate <-> 2 NADH + 2 H+ + Folate | cytosol | 1.5.1.3 | - | -
5,6,7,8-Tetrahydrofolate:NADP+ oxidoreductase | NADPH + H+ + Dihydrofolate -> NADP + Tetrahydrofolate | cytosol | 1.5.1.3 | - | -
5,10-methylenetetrahydrofolate:NADP+ oxidoreductase | NADP + 5-10-Methylenetetrahydrofolate <-> NADPH + 5-10-Methenyltetrahydrofolate | cytosol | 1.5.1.5 | - | -
5,10-Methenyltetrahydrofolate 5-hydrolase(decyclizing) | H2O + 5-10-Methenyltetrahydrofolate <-> H+ + 10-Formyltetrahydrofolate | cytosol | 3.5.4.9, 6.3.4.3 | - | -
10-Formyltetrahydrofolate:L-methionyl-tRNA N-formyltransferase | 10-Formyltetrahydrofolate + L-Methionyl-tRNA -> H+ + Tetrahydrofolate + N-Formylmethionyl-tRNA | cytosol | 2.1.2.9 | - | -
rxn03005 | H2O + 5-10-Methenyltetrahydrofolate + GAR -> 2 H+ + Tetrahydrofolate + N-Formyl-GAR | cytosol | 2.1.2.2 | - | -
5-methyltetrahydrofolate:NADP+ oxidoreductase | NADPH + H+ + 5-10-Methylenetetrahydrofolate -> NADP + 5-Methyltetrahydrofolate | cytosol | 1.5.1.20, 1.7.99.5 | - | -
Dihydrofolate:NAD+ oxidoreductase | NAD + Dihydrofolate -> NADH + H+ + Folate | cytosol | 1.5.1.3 | - | -
Dihydrofolate:NADP+ oxidoreductase | NADP + Dihydrofolate -> NADPH + H+ + Folate | cytosol | 1.5.1.3 | - | -
5-Formyltetrahydrofolate cyclo-ligase (ADP-forming) | ATP + 5-Formyltetrahydrofolate -> ADP + Phosphate + 5-10-Methenyltetrahydrofolate | cytosol | 6.3.3.2 | - | -
5-methyltetrahydrofolate:NAD+ oxidoreductase | NADH + H+ + 5-10-Methylenetetrahydrofolate -> NAD + 5-Methyltetrahydrofolate | cytosol | 1.5.1.20 | - | -